sma_target_model_sco (kaist-sbml/gem): Tropane, piperidine and pyridine alkaloid biosynthesis
Organism: an organism or community that the file does not name
3 reactions and 3 genes.

1. primary-amine oxidase
   1-methylpyrrolinium + Hydrogen peroxide + Ammonium ⇌ O2 + N-methylputrescinium(2+)  (cytoplasm)
   Genes: SAP1_RS11320

2. putrescine:putrescine 4-aminobutyltransferase (ammonia-forming)
   sym-homospermidinium(3+) + Ammonium ⇌ 2 Putrescine  (cytoplasm)
   Genes: SAP1_RS08935 or SAP1_RS09460

3. primary-amine oxidase
   H2O + O2 + 1,5-Diaminopentane ⇌ Hydrogen peroxide + 5-Aminopentanal + Ammonium  (cytoplasm)
   Genes: SAP1_RS11320

Genes: SAP1_RS11320, SAP1_RS08935, SAP1_RS09460